Degradation of aromatic compounds - Methylorubrum populi
KEGG pathway mpo01220
Organism: Methylorubrum populi (Prokaryotes > Bacteria > Alphaproteobacteria > Methylorubrum)
Genes are placed on KEGG's reference pathway by orthology. The organism may not use every step.
Class: Pathway map

Microorganisms are known to be capable of degrading diverse chemical substances including man-made chemicals in the environment that are mostly aromatic compounds. This diagram illustrates combination patterns of reaction modules for biodegradation of aromatic compounds, consisting of three main types of ring dihydroxylation modules, followed by meta- or ortho-cleavage modules, together with an optional preprocessing module for converting methyl group to carboxyl group on the aromatic ring.

## Reactions
* Catechol => 2-Hydroxymuconate semialdehyde. Catechol + Oxygen <=> 2-Hydroxymuconate semialdehyde (R00816, EC 1.13.11.2). Catalysed by catechol 2,3-dioxygenase: Mpop_4542.
* 2-Hydroxymuconate <=> gamma-Oxalocrotonate (R03966, EC 5.3.2.6). Catalysed by 4-oxalocrotonate tautomerase: Mpop_1320.
* 4-Methylcatechol => 2-Hydroxy-5-methyl-cis,cis-muconic semialdehyde. 4-Methylcatechol + Oxygen <=> 2-Hydroxy-5-methyl-cis,cis-muconic semialdehyde (R05295, EC 1.13.11.2). Catalysed by catechol 2,3-dioxygenase: Mpop_4542.
* 2-Hydroxy-5-methyl-cis,cis-muconate <=> 2-Oxo-5-methyl-cis-muconate (R05389, EC 5.3.2.6). Catalysed by 4-oxalocrotonate tautomerase: Mpop_1320.
* trans-Cinnamate => cis-3-(3-Carboxyethenyl)-3,5-cyclohexadiene-1,2-diol. trans-Cinnamate + Oxygen + NADH + H+ <=> cis-3-(3-Carboxyethenyl)-3,5-cyclohexadiene-1,2-diol + NAD+ (R06783, EC 1.14.12.19). Catalysed by 3-phenylpropionate/trans-cinnamate dioxygenase ferredoxin reductase component: Mpop_0917.
* 2-Carboxy-2,5-dihydro-5-oxofuran-2-acetate => 2-Oxo-2,3-dihydrofuran-5-acetate. 2-Carboxy-2,5-dihydro-5-oxofuran-2-acetate <=> 2-Oxo-2,3-dihydrofuran-5-acetate + CO2 (R03470, EC 4.1.1.44). Catalysed by 4-carboxymuconolactone decarboxylase: Mpop_3819.
* 2,3-Dihydroxytoluene => 2-Hydroxy-6-keto-2,4-heptadienoate. 2,3-Dihydroxytoluene + Oxygen <=> 2-Hydroxy-6-keto-2,4-heptadienoate (R04089, EC 1.13.11.2). Catalysed by catechol 2,3-dioxygenase: Mpop_4542.
* epsilon-Caprolactone => 6-Hydroxyhexanoic acid. epsilon-Caprolactone + H2O <=> 6-Hydroxyhexanoic acid (R03751, EC 3.1.1.17). Catalysed by gluconolactonase: Mpop_0588, Mpop_1059.
* 3-Vinylcatechol => 2-Hydroxy-6-oxoocta-2,4,7-trienoate. 3-Vinylcatechol + Oxygen <=> 2-Hydroxy-6-oxoocta-2,4,7-trienoate (R05404, EC 1.13.11.2). Catalysed by catechol 2,3-dioxygenase: Mpop_4542.
* Phenylpropanoate => cis-3-(Carboxy-ethyl)-3,5-cyclo-hexadiene-1,2-diol. Phenylpropanoate + Oxygen + NADH + H+ <=> cis-3-(Carboxy-ethyl)-3,5-cyclo-hexadiene-1,2-diol + NAD+ (R06782, EC 1.14.12.19). Catalysed by 3-phenylpropionate/trans-cinnamate dioxygenase ferredoxin reductase component: Mpop_0917.
